Valine, leucine and isoleucine degradation in an organism or community that the file does not name
Subsystem of C3R17 (sirno/niche_expansion_data), a genome-scale metabolic model of an organism or community that the file does not name. It holds 7 reactions and 7 genes.
The model file names no subsystems; reactions are grouped by the subsystem or pathway that their identifiers have in BiGG, VMH, KEGG or MetaCyc, so a group may be only a fragment of its pathway.

1. 3-hydroxyacyl-CoA dehydratase (3-hydroxyisobutyryl-CoA) (mitochondria), EC 4.2.1.17
   H2O + 2-Methylprop-2-enoyl-CoA → (S)-3-Hydroxyisobutyryl-CoA  (cytosol)

2. 2 Methylprop 2 enoyl CoA  2 Methylbut 2 enoyl CoA, EC 4.2.1.17
   H2O + Trans-2-Methylbut-2-enoyl-CoA ⇌ (S)-3-Hydroxy-2-methylbutyryl-CoA  (cytosol)

3. 3 hydroxyacyl CoA dehydrogenase  2 Methylacetoacetyl CoA, EC 1.1.1.35
   NAD+ + (S)-3-Hydroxy-2-methylbutyryl-CoA ⇌ H+ + NADH + 2-Methyl-3-acetoacetyl-CoA  (cytosol)
   Genes: SEED_fig_6666666_289152_peg_2053

4. 2-Methylacetyl-CoA thiolase, EC 2.3.1.9
   CoA + 2-Methyl-3-acetoacetyl-CoA → Acetyl-CoA + Propanoyl-CoA  (cytosol)
   Genes: SEED_fig_6666666_289152_peg_2052

5. 2-oxoisovalerate dehydrogenase (acylating; 4-methyl-2-oxopentaoate), EC 1.2.1.25
   4-Methyl-2-oxopentanoate + CoA + NAD+ → CO2 + NADH + Isovaleryl-CoA  (cytosol)
   Genes: SEED_fig_6666666_289152_peg_2718 or SEED_fig_6666666_289152_peg_2793 or (SEED_fig_6666666_289152_peg_2332 and SEED_fig_6666666_289152_peg_2793) or (SEED_fig_6666666_289152_peg_2718 and SEED_fig_6666666_289152_peg_4091 and SEED_fig_6666666_289152_peg_4161)

6. 2-oxoisovalerate dehydrogenase (acylating; 3-methyl-2-oxobutanoate), EC 1.2.1.25
   3-Methyl-2-oxobutanoate + CoA + NAD+ → CO2 + NADH + Isobutyryl-CoA  (cytosol)
   Genes: SEED_fig_6666666_289152_peg_2718 or SEED_fig_6666666_289152_peg_2793 or (SEED_fig_6666666_289152_peg_2332 and SEED_fig_6666666_289152_peg_2793) or (SEED_fig_6666666_289152_peg_2718 and SEED_fig_6666666_289152_peg_4091 and SEED_fig_6666666_289152_peg_4161)

7. 2-oxoisovalerate dehydrogenase (acylating; 3-methyl-2-oxopentanoate), EC 1.2.1.25
   (S)-3-Methyl-2-oxopentanoate + CoA + NAD+ → CO2 + NADH + 2-Methylbutanoyl-CoA  (cytosol)
   Genes: SEED_fig_6666666_289152_peg_2718 or SEED_fig_6666666_289152_peg_2793 or (SEED_fig_6666666_289152_peg_2332 and SEED_fig_6666666_289152_peg_2793) or (SEED_fig_6666666_289152_peg_2718 and SEED_fig_6666666_289152_peg_4091 and SEED_fig_6666666_289152_peg_4161)

Genes: SEED_fig_6666666_289152_peg_2053, SEED_fig_6666666_289152_peg_2052, SEED_fig_6666666_289152_peg_2718, SEED_fig_6666666_289152_peg_2793, SEED_fig_6666666_289152_peg_2332, SEED_fig_6666666_289152_peg_4091, SEED_fig_6666666_289152_peg_4161